Cardiolipin Biosynthesis CL(i-12:0/a-25:0/i-22:0/i-12:0)[rac] (SMP0551144)

Organism: Bos taurus
Category: Metabolite Pathway / Metabolic
Propagated by homology from SMP0372263

Reactions among these elements:
1. Dihydroxyacetone phosphate + NADH => Glycerol 3-phosphate + NAD; enzyme: Glycerol-3-phosphate dehydrogenase [NAD(+)], cytoplasmic (GPD1)
2. Isododecanoyl-CoA + Glycerol 3-phosphate => Coenzyme A + LysoPA(i-12:0/0:0); enzyme: Glycerol-3-phosphate acyltransferase
3. LysoPA(i-12:0/0:0) + Anteisopentacosanoyl-CoA => PA(i-12:0/a-25:0) + Coenzyme A; enzyme: 1-Acyl-sn-glycerol-3-phosphate acyltransferase epsilon
4. Cytidine triphosphate + PA(i-12:0/a-25:0) => Pyrophosphate + CDP-DG(i-12:0/a-25:0); enzyme: Phosphatidate cytidylyltransferase 2
5. CDP-DG(i-12:0/a-25:0) + Glycerol 3-phosphate => PGP(i-12:0/a-25:0) + Cytidine monophosphate; enzyme: CDP-diacylglycerol--glycerol-3-phosphate 3-phosphatidyltransferase, mitochondrial

Proteins:
Glycerol-3-phosphate dehydrogenase [NAD(+)], cytoplasmic (GPD1, Q5EA88); Glycerol-3-phosphate dehydrogenase [NAD(+)], cytoplasmic (GPD1, Q2HJE6); Phosphatidate cytidylyltransferase 2 (CDS2, A0JNC1); CDP-diacylglycerol--glycerol-3-phosphate 3-phosphatidyltransferase, mitochondrial (PGS1, Q2KJ28); Glycerol-3-phosphate acyltransferase; 1-Acyl-sn-glycerol-3-phosphate acyltransferase epsilon; Phosphatidylglycerophosphatase and protein-tyrosine phosphatase 1; Cardiolipin synthase

Genes in the diagram:
GPAM, AGPAT4, PTPMT1, CRLS1

Metabolites:
Anteisopentacosanoyl-CoA; CDP-DG(i-12:0/a-25:0); CDP-DG(i-22:0/i-12:0); Coenzyme A; Cytidine monophosphate; Cytidine triphosphate; Dihydroxyacetone phosphate; Glycerol 3-phosphate; Hydrogen Ion; Isododecanoyl-CoA; LysoPA(i-12:0/0:0); NAD; NADH; PA(i-12:0/a-25:0); PG(16:0/16:0); PGP(i-12:0/a-25:0); Phosphate; Pyrophosphate; Water

Summary:
Cardiolipin (CL) is an important component of the inner mitochondrial membrane where it constitutes about 20% of the total lipid composition. It is essential for the optimal function of numerous enzymes that are involved in mitochondrial energy metabolism (Wikipedia). Cardiolipin biosynthesis occurs mainly in the mitochondria, but there also exists an alternative synthesis route for CDP-diacylglycerol that takes place in the endoplasmic reticulum. This second route may supplement this pathway. All membrane-localized enzymes are coloured dark green in the image. First, dihydroxyacetone phosphate (or glycerone phosphate) from glycolysis is used by the cytosolic enzyme glycerol-3-phosphate dehydrogenase [NAD(+)] to synthesize sn-glycerol 3-phosphate. Second, the mitochondrial outer membrane enzyme glycerol-3-phosphate acyltransferase esterifies an acyl-group to the sn-1 position of sn-glycerol 3-phosphate to form 1-acyl-sn-glycerol 3-phosphate (lysophosphatidic acid or LPA). Third, the enzyme 1-acyl-sn-glycerol-3-phosphate acyltransferase converts LPA into phosphatidic acid (PA or 1,2-diacyl-sn-glycerol 3-phosphate) by esterifying an acyl-group to the sn-2 position of the glycerol backbone. PA is then transferred to the inner mitochondrial membrane to continue cardiolipin synthesis. Fourth, magnesium-dependent phosphatidate cytidylyltransferase catalyzes the conversion of PA into CDP-diacylglycerol. Fifth, CDP-diacylglycerol--glycerol-3-phosphate 3-phosphatidyltransferase synthesizes phosphatidylglycerophosphate (PGP). Sixth, phosphatidylglycerophosphatase and protein-tyrosine phosphatase dephosphorylates PGP to form phosphatidylglycerol (PG). Last, cardiolipin synthase catalyzes the synthesis of cardiolipin by transferring a phosphatidyl group from a second CDP-diacylglycerol to PG. It requires a divalent metal cation cofactor.

References:
PMID 16305752, PMID 16276094, PMID 19393038